One subsystem of Synechocystis sp. PCC 6803 (krotlkpt/syn6803), a genome-scale metabolic model of Synechocystis sp. PCC 6803: 6 reactions and 8 genes.
The model file names no subsystems; reactions are grouped by the subsystem or pathway that their identifiers have in BiGG, VMH, KEGG or MetaCyc, so a group may be only a fragment of its pathway.

reaction | equation | compartment | EC | gene rule | PMID
L-asparaginase | L-Asparagine + H2O -> L-Aspartate + NH3 | cytosol | 3.5.1.1 | sll0422 or sll0585 | -
L-aspartate oxidase (deaminating; oxaloacetate) | L-Aspartate + H2O + Oxygen -> Oxaloacetate + NH3 + H2O2 | cytosol | 1.4.3.16 | sll0631 | -
L-alanine dehydrogenase | L-Alanine + NAD+ + H2O <-> Pyruvate + NH3 + NADH + H+ | cytosol | 1.4.1.1 | sll1682 | -
Glutamine synthetase | ATP + L-Glutamate + NH3 -> ADP + Orthophosphate + L-Glutamine + H+ | cytosol | 6.3.1.2 | slr0288 or slr1756 | -
Glutaminase | L-Glutamine + H2O -> L-Glutamate + NH3 | cytosol | 3.5.1.2 | slr2079 | -
Glutamate dehydrogenase (NADP) | L-Glutamate + NADP+ + H2O <-> 2-Oxoglutarate + NH3 + NADPH + H+ | cytosol | 1.4.1.4 | slr0710 | -

Genes: slr0288, slr1756, slr2079, slr0710, sll0422, sll0585, sll1682, sll0631

Subsystem: Alanine, aspartate and glutamate metabolism